AL3-h (cdanielmachado/yeast_36_strains): Purine metabolism
Organism: Saccharomyces cerevisiae S288C
3 reactions and 3 genes.
The model file names no subsystems; reactions are grouped by the subsystem or pathway that their identifiers have in BiGG, VMH, KEGG or MetaCyc, so a group may be only a fragment of its pathway.

1. Adenylate kinase  mitochondrial (ADK1m), EC 2.7.4.3
   AMP + ATP => 2 ADP  (mitochondria)
   Genes: ADK2 [YER170W] Closed in the default model.

2. Ribosylpyrimidine nucleosidase (GNNUC), EC 3.2.2.1, 3.2.2.8
   Guanosine + H2O => Guanine + D-Ribose  (cytosol)
   Genes: URH1 [YDR400W]

3. Nucleoside diphosphate kinase  ATPIDP (NDPK9), EC 2.7.4.6
   ATP + IDP <=> ADP + ITP  (cytosol)
   Genes: YNK1 [YKL067W]